Cardiolipin Biosynthesis CL(8:0/11:0/i-14:0/i-21:0) (SMP0667797)

Organism: Rattus norvegicus
Category: Metabolite Pathway / Metabolic
Propagated by homology from SMP0226863

Summary
Cardiolipin (CL) is an important component of the inner mitochondrial membrane where it constitutes about 20% of the total lipid composition. It is essential for the optimal function of numerous enzymes that are involved in mitochondrial energy metabolism (Wikipedia). Cardiolipin biosynthesis occurs mainly in the mitochondria, but there also exists an alternative synthesis route for CDP-diacylglycerol that takes place in the endoplasmic reticulum. This second route may supplement this pathway. All membrane-localized enzymes are coloured dark green in the image. First, dihydroxyacetone phosphate (or glycerone phosphate) from glycolysis is used by the cytosolic enzyme glycerol-3-phosphate dehydrogenase [NAD(+)] to synthesize sn-glycerol 3-phosphate. Second, the mitochondrial outer membrane enzyme glycerol-3-phosphate acyltransferase esterifies an acyl-group to the sn-1 position of sn-glycerol 3-phosphate to form 1-acyl-sn-glycerol 3-phosphate (lysophosphatidic acid or LPA). Third, the enzyme 1-acyl-sn-glycerol-3-phosphate acyltransferase converts LPA into phosphatidic acid (PA or 1,2-diacyl-sn-glycerol 3-phosphate) by esterifying an acyl-group to the sn-2 position of the glycerol backbone. PA is then transferred to the inner mitochondrial membrane to continue cardiolipin synthesis. Fourth, magnesium-dependent phosphatidate cytidylyltransferase catalyzes the conversion of PA into CDP-diacylglycerol. Fifth, CDP-diacylglycerol--glycerol-3-phosphate 3-phosphatidyltransferase synthesizes phosphatidylglycerophosphate (PGP). Sixth, phosphatidylglycerophosphatase and protein-tyrosine phosphatase dephosphorylates PGP to form phosphatidylglycerol (PG). Last, cardiolipin synthase catalyzes the synthesis of cardiolipin by transferring a phosphatidyl group from a second CDP-diacylglycerol to PG. It requires a divalent metal cation cofactor.

References
PMID 15057822, PMID 22673903, PMID 15489334, PMID 15632090